# De Novo Triacylglycerol Biosynthesis TG(16:0/20:5(5Z,8Z,11Z,14Z,17Z)/18:2(9Z,12Z)) (PW153781)

Organism: Bos taurus
Category: Metabolic
Propagated by homology from PW019058

## Description
A triglyceride (TG, triacylglycerol, TAG, or triacylglyceride) is an ester derived from glycerol and three fatty acids. Triglycerides are the main constituents of body fat in humans and other animals, as well as vegetable fat. They are also present in the blood to enable the bidirectional transference of adipose fat and blood glucose from the liver, and are a major component of human skin oils. (Wikipedia) De novo biosynthesis of triglycerides is also known as the phosphatidic acid pathway, and it is mainly associated with the liver and adipose tissue. All membrane-localized enzymes are coloured dark green in the image. First, dihydroxyacetone phosphate (or glycerone phosphate) from glycolysis is used by the cytosolic enzyme glycerol-3-phosphate dehydrogenase [NAD(+)] to synthesize sn-glycerol 3-phosphate. Second, the mitochondrial outer membrane enzyme glycerol-3-phosphate acyltransferase esterifies an acyl-group to the sn-1 position of sn-glycerol 3-phosphate to form 1-acyl-sn-glycerol 3-phosphate (lysophosphatidic acid or LPA). The next three steps are localized to the endoplasmic reticulum membrane. The enzyme 1-acyl-sn-glycerol-3-phosphate acyltransferase converts LPA into phosphatidic acid (1,2-diacyl-sn-glycerol 3-phosphate) by esterifying an acyl-group to the sn-2 position of the glycerol backbone. Next, magnesium-dependent phosphatidate phosphatase catalyzes the conversion of phosphatidic acid into diacylglycerol. Last, the enzyme diacylglycerol O-acyltransferase synthesizes triacylglycerol from diacylglycerol and a fatty acyl-CoA.

## Reactions among these elements
1. Dihydroxyacetone phosphate + NADH => Glycerol 3-phosphate + NAD; catalysed by Glycerol-3-phosphate dehydrogenase [NAD(+)], cytoplasmic (GPD1)
2. LysoPA(16:0/0:0) + Eicosapentaenoyl-CoA => Coenzyme A + PA(16:0/20:5(5Z,8Z,11Z,14Z,17Z)); catalysed by 1-Acyl-sn-glycerol-3-phosphate acyltransferase (AGPAT1)
3. PA(16:0/20:5(5Z,8Z,11Z,14Z,17Z)) + Water => DG(16:0/20:5(5Z,8Z,11Z,14Z,17Z)/0:0) + Phosphate; catalysed by Phosphatidate phosphatase
4. DG(16:0/20:5(5Z,8Z,11Z,14Z,17Z)/0:0) + Linoleoyl-CoA => TG(16:0/20:5(5Z,8Z,11Z,14Z,17Z)/18:2(9Z,12Z)) + Coenzyme A; catalysed by Diacylglycerol O-acyltransferase

## Proteins
Glycerol-3-phosphate dehydrogenase [NAD(+)], cytoplasmic (GPD1, Q5EA88)

## Metabolites
Coenzyme A; DG(16:0/20:5(5Z,8Z,11Z,14Z,17Z)/0:0); Dihydroxyacetone phosphate; Eicosapentaenoyl-CoA; Glycerol 3-phosphate; Hydrogen Ion; Linoleoyl-CoA; LysoPA(16:0/0:0); NAD; NADH; PA(16:0/20:5(5Z,8Z,11Z,14Z,17Z)); Phosphate; TG(16:0/20:5(5Z,8Z,11Z,14Z,17Z)/18:2(9Z,12Z)); Water